Reactions with no subsystem in Marinobacter aquaeolei (strain ATCC 700491 / DSM 11845 / VT8) (part 5 of 6)
Subsystem of Path2Models BMID000000141538, a genome-scale metabolic model of Marinobacter aquaeolei (strain ATCC 700491 / DSM 11845 / VT8). It holds 762 reactions and 523 genes.

507. MNXR61637_i, EC 3.1.11.6
   H2O + single-stranded DNA <-> a single-stranded oligodeoxyribonucleotide + a nucleoside monophosphate  (intracellular)
   Genes: MetaCyc_GHYZ_2487_MONOMER or MetaCyc_GHYZ_1765_MONOMER

508. MNXR36946_i, EC 3.6.1.19
   H2O + ribonucleoside triphosphate <-> H(+) + diphosphate(3-) + a nucleoside monophosphate  (intracellular)
   Genes: MetaCyc_GHYZ_532_MONOMER

509. GTP:GTP guanylyltransferase, EC 2.7.7.65
   2 diphosphate(3-) + c-di-GMP(2-) <-> 2 GTP  (intracellular)
   Genes: MetaCyc_GHYZ_59_MONOMER or MetaCyc_GHYZ_161_MONOMER or MetaCyc_GHYZ_261_MONOMER or MetaCyc_GHYZ_296_MONOMER or MetaCyc_GHYZ_333_MONOMER or MetaCyc_GHYZ_351_MONOMER or MetaCyc_GHYZ_501_MONOMER or MetaCyc_GHYZ_1190_MONOMER or MetaCyc_GHYZ_2070_MONOMER or MetaCyc_GHYZ_2230_MONOMER or MetaCyc_GHYZ_2458_MONOMER or MetaCyc_GHYZ_2469_MONOMER or MetaCyc_GHYZ_2666_MONOMER or MetaCyc_GHYZ_3150_MONOMER or MetaCyc_GHYZ_3315_MONOMER or MetaCyc_GHYZ_3503_MONOMER or MetaCyc_GHYZ_3617_MONOMER or MetaCyc_GHYZ_3649_MONOMER or MetaCyc_GHYZ_3751_MONOMER or MetaCyc_GHYZ_3842_MONOMER or MetaCyc_GHYZ_3848_MONOMER

510. MNXR14612_i, EC 2.7.7.48, 2.7.7.6
   diphosphate(3-) + RNA <-> RNA + ribonucleoside triphosphate  (intracellular)
   Genes: MetaCyc_GHYZ_726_MONOMER or MetaCyc_GHYZ_727_MONOMER or MetaCyc_GHYZ_758_MONOMER or MetaCyc_GHYZ_2774_MONOMER

511. MNXR61660_i, EC 3.1.27.1, 3.1.27.5
   RNA + H2O <-> a 3' phosphooligonucleotide + nucleoside 3'-phosphate  (intracellular)
   Genes: MetaCyc_GHYZ_1916_MONOMER or MetaCyc_GHYZ_2563_MONOMER or MetaCyc_GHYZ_2783_MONOMER

512. MNXR17217_i, EC 2.7.7.56, 2.7.7.8
   RNA + ribonucleoside diphosphate <-> RNA + phosphate  (intracellular)
   Genes: MetaCyc_GHYZ_3404_MONOMER or MetaCyc_GHYZ_551_MONOMER

513. ATP:nucleoside-diphosphate phosphotransferase, EC 2.7.4.6
   H(+) + ATP + ribonucleoside diphosphate <-> ribonucleoside triphosphate + ADP  (intracellular)
   Genes: MetaCyc_GHYZ_1148_MONOMER

514. 2'-Deoxyribonucleoside triphosphate:oxydized-thioredoxin 2'-oxidoreductase, EC 1.17.4.2
   thioredoxin + ribonucleoside triphosphate <-> thioredoxin disulfide + H2O + 2'-deoxyribonucleoside triphosphate  (intracellular)
   Genes: MetaCyc_GHYZ_1108_MONOMER

515. MNXR63596_i, EC 1.8.4.11
   thioredoxin + a protein-L-methionine-(S)-S-oxide <-> thioredoxin disulfide + H2O + L-methionine zwitterion  (intracellular)
   Genes: MetaCyc_GHYZ_1031_MONOMER or MetaCyc_GHYZ_3463_MONOMER or MetaCyc_GHYZ_3464_MONOMER

516. MNXR61744_i, EC 3.4.11.18
   H2O + a protein with N-terminal methionine <-> L-methionine zwitterion + a peptide  (intracellular)
   Genes: MetaCyc_GHYZ_2608_MONOMER

517. MNXR61742_i, EC 3.4.11.15, 3.4.11.20, 3.4.11.21, 3.4.11.3, 3.4.11.6, 3.4.18.1, 3.4.21.-, 3.4.21.1, 3.4.21.10, 3.4.21.100, 3.4.21.102, 3.4.21.103, 3.4.21.106, 3.4.21.107, 3.4.21.108, 3.4.21.109, 3.4.21.112, 3.4.21.117, 3.4.21.118, 3.4.21.12, 3.4.21.19, 3.4.21.2, 3.4.21.20, 3.4.21.25, 3.4.21.26, 3.4.21.3, 3.4.21.34, 3.4.21.35, 3.4.21.36, 3.4.21.37, 3.4.21.39, 3.4.21.4, 3.4.21.48, 3.4.21.49, 3.4.21.50, 3.4.21.53, 3.4.21.57, 3.4.21.59, 3.4.21.61, 3.4.21.62, 3.4.21.63, 3.4.21.64, 3.4.21.65, 3.4.21.66, 3.4.21.67, 3.4.21.70, 3.4.21.71, 3.4.21.76, 3.4.21.78, 3.4.21.79, 3.4.21.80, 3.4.21.81, 3.4.21.82, 3.4.21.90, 3.4.21.91, 3.4.21.92, 3.4.21.93, 3.4.21.94, 3.4.21.96, 3.4.21.97, 3.4.21.99, 3.4.22.1, 3.4.22.10, 3.4.22.15, 3.4.22.16, 3.4.22.2, 3.4.22.25, 3.4.22.27, 3.4.22.3, 3.4.22.30, 3.4.22.31, 3.4.22.32, 3.4.22.33, 3.4.22.34, 3.4.22.35, 3.4.22.37, 3.4.22.38, 3.4.22.39, 3.4.22.41, 3.4.22.42, 3.4.22.43, 3.4.22.44, 3.4.22.46, 3.4.22.47, 3.4.22.48, 3.4.22.50, 3.4.22.51, 3.4.22.52, 3.4.22.6, 3.4.22.67, 3.4.22.7, 3.4.22.8, 3.4.23.1, 3.4.23.12, 3.4.23.16, 3.4.23.18, 3.4.23.19, 3.4.23.2, 3.4.23.20, 3.4.23.21, 3.4.23.22, 3.4.23.23, 3.4.23.24, 3.4.23.25, 3.4.23.26, 3.4.23.28, 3.4.23.29, 3.4.23.3, 3.4.23.30, 3.4.23.31, 3.4.23.32, 3.4.23.34, 3.4.23.40, 3.4.23.41, 3.4.23.42, 3.4.23.44, 3.4.23.47, 3.4.23.49, 3.4.23.5, 3.4.24.1, 3.4.24.11, 3.4.24.12, 3.4.24.15, 3.4.24.17, 3.4.24.18, 3.4.24.20, 3.4.24.21, 3.4.24.22, 3.4.24.23, 3.4.24.24, 3.4.24.25, 3.4.24.26, 3.4.24.27, 3.4.24.28, 3.4.24.29, 3.4.24.30, 3.4.24.31, 3.4.24.33, 3.4.24.34, 3.4.24.35, 3.4.24.36, 3.4.24.37, 3.4.24.38, 3.4.24.39, 3.4.24.40, 3.4.24.41, 3.4.24.42, 3.4.24.43, 3.4.24.44, 3.4.24.45, 3.4.24.46, 3.4.24.47, 3.4.24.48, 3.4.24.49, 3.4.24.50, 3.4.24.51, 3.4.24.52, 3.4.24.53, 3.4.24.54, 3.4.24.6, 3.4.24.60, 3.4.24.61, 3.4.24.62, 3.4.24.63, 3.4.24.65, 3.4.24.66, 3.4.24.67, 3.4.24.69, 3.4.24.72, 3.4.24.73, 3.4.24.74, 3.4.24.78, 3.4.24.81, 3.4.24.83, 3.4.24.85, 3.4.25.1, 5.3.4.1
   protein polypeptide chain <-> a peptide  (intracellular)
   Genes: MetaCyc_GHYZ_1562_MONOMER or MetaCyc_GHYZ_1065_MONOMER or MetaCyc_GHYZ_1874_MONOMER or MetaCyc_GHYZ_3392_MONOMER or MetaCyc_GHYZ_1876_MONOMER or MetaCyc_GHYZ_2548_MONOMER or MetaCyc_GHYZ_3227_MONOMER

518. MNXR61807_i, EC 3.4.24.-, 3.4.24.55, 3.4.24.76, 3.4.24.77
   H2O + protein polypeptide chain <-> a peptide  (intracellular)
   Genes: MetaCyc_GHYZ_1562_MONOMER

519. MNXR61783_i, EC 3.4.21.83, 3.4.24.16, 3.4.24.70
   oligopeptide <-> a peptide  (intracellular)
   Genes: MetaCyc_GHYZ_1562_MONOMER or MetaCyc_GHYZ_55_MONOMER

520. MNXR61786_i, EC 3.4.21.89
   H2O + a peptide with a leader sequence <-> a leader sequence + a peptide  (intracellular)
   Genes: MetaCyc_GHYZ_2295_MONOMER

521. MNXR61806_i, EC 3.4.24.32, 3.5.1.28
   H2O + peptidoglycan <-> N-acetylmuramate + a peptide  (intracellular)
   Genes: MetaCyc_GHYZ_2831_MONOMER

522. MNXR61958_i, EC 2.3.2.2
   5-L-glutamyl amino acid + a peptide <-> a (5-L-glutamyl)-L-peptide + an L-amino acid  (intracellular)
   Genes: MetaCyc_GHYZ_1041_MONOMER

523. MNXR61739_i, EC 3.4.11.1, 3.4.11.14, 3.4.11.16, 3.4.11.9, 3.4.16.5, 3.4.17.1, 3.4.17.18, 3.4.17.19
   H2O + a peptide <-> an L-amino acid + a peptide  (intracellular)
   Genes: MetaCyc_GHYZ_980_MONOMER

524. MNXR36926_i, EC 3.4.13.9
   L-proline + an L-amino acid <-> a dipeptide with proline at carboxy terminal + H2O  (intracellular)
   Genes: MetaCyc_GHYZ_458_MONOMER

525. MNXR61801_i, EC 3.4.23.43
   a cleaved type IV prepillin + a peptide <-> a type IV prepillin  (intracellular)
   Genes: MetaCyc_GHYZ_2742_MONOMER

526. MNXR61747_i, EC 3.4.11.5
   L-proline + a peptide <-> a L-prolyl peptide + H2O  (intracellular)
   Genes: MetaCyc_GHYZ_785_MONOMER

527. MNXR61809_i, EC 3.4.24.57
   H2O + a O-sialoglycoprotein <-> a peptide  (intracellular)
   Genes: MetaCyc_GHYZ_665_MONOMER

528. 2'-Deoxyribonucleoside diphosphate:oxidized-thioredoxin 2'-oxidoreductase, EC 1.17.4.1
   thioredoxin + ribonucleoside diphosphate <-> thioredoxin disulfide + H2O + 2'-deoxyribonucleoside diphosphate  (intracellular)
   Genes: MetaCyc_GHYZ_1108_MONOMER or MetaCyc_GHYZ_1109_MONOMER or MetaCyc_GHYZ_3918_MONOMER or MetaCyc_GHYZ_3919_MONOMER

529. MNXR63196_i, EC 6.3.4.19
   2 H(+) + diphosphate(3-) + AMP + a [tRNAIle2]-2-lysidine34 <-> a [tRNAIle2]-cytidine34 + ATP + L-lysinium(1+)  (intracellular)
   Genes: MetaCyc_GHYZ_937_MONOMER

530. MNXR24218_i, EC 5.4.3.-
   L-lysinium(1+) <-> (R)-β-lysine  (intracellular)
   Genes: MetaCyc_GHYZ_2842_MONOMER

531. MNXR63715_i, EC 2.5.1.39
   4-hydroxybenzoate + all-trans-Heptaprenyl diphosphate <-> diphosphate(3-) + 3-heptaprenyl-4-hydroxybenzoate  (intracellular)
   Genes: MetaCyc_GHYZ_3657_MONOMER

532. MNXR56197_i, EC 2.5.1.39
   H(+) + diphosphate(3-) + 3-decaprenyl-4-hydroxybenzoate <-> 4-hydroxybenzoate + all-trans-decaprenyl diphosphate  (intracellular)
   Genes: MetaCyc_GHYZ_3657_MONOMER

533. MNXR21421_i, EC 2.5.1.39
   4-hydroxybenzoate + a polyisoprenyl diphosphate <-> diphosphate(3-) + a 4-hydroxy-3-polyprenylbenzoate  (intracellular)
   Genes: MetaCyc_GHYZ_3657_MONOMER

534. MNXR20784_i, EC 6.3.4.5
   H(+) + canavaninosuccinate + diphosphate(3-) + AMP <-> O-ureidohomoserine + ATP + L-aspartate(1-)  (intracellular)
   Genes: MetaCyc_GHYZ_2647_MONOMER

535. MNXR63945_i, EC 3.1.7.2
   H(+) + diphosphate(3-) + GTP <-> H(+) + guanosine 3'-diphosphate 5'-triphosphate + H2O  (intracellular)
   Genes: MetaCyc_GHYZ_639_MONOMER

536. MNXR20176_i, EC 6.3.4.15
   a biotinylated [BCCP monomer] + diphosphate(3-) + AMP <-> a [biotin-carboxyl-carrier protein monomer] + ATP + biotin  (intracellular)
   Genes: MetaCyc_GHYZ_711_MONOMER

537. MNXR20434_i, EC 2.7.7.42
   ATP + a glutamine synthase <-> diphosphate(3-) + adenylyl-glutamine synthase  (intracellular)
   Genes: MetaCyc_GHYZ_790_MONOMER

538. MNXR21397_i, EC 6.3.1.-
   H(+) + diphosphate(3-) + N-acetylmuramoyl-L-alanyl-D-isoglutaminyl-N-(β-D-asparaginyl)-L-lysyl-D-alanyl-D-alanine-diphosphoundecaprenyl-N-acetylglucosamine + AMP <-> N-acetylmuramoyl-L-alanyl-D-isoglutaminyl-N-(β-D-asparatyl)-L-lysyl-D-alanyl-D-alanine-diphosphoundecaprenyl-N-acetylglucosamine + NH4(+) + ATP  (intracellular)
   Genes: MetaCyc_GHYZ_1669_MONOMER

539. MNXR49349_i, EC 3.5.3.15
   H2O + a [protein]-L-arginine <-> NH4(+) + a [protein]-L-citrulline  (intracellular)
   Genes: MetaCyc_GHYZ_1786_MONOMER

540. MNXR24226_i
   H(+) + NH4(+) <-> NH4(+)  (intracellular)

541. MNXR37222_i, EC 2.5.1.61
   4 H(+) + H2O + 4 porphobilinogen(1-) <-> 4 H(+) + 4 NH4(+) + hydroxymethylbilane  (intracellular)
   Genes: MetaCyc_GHYZ_490_MONOMER

542. MNXR32575_i, EC 4.2.1.75
   H2O + uroporphyrinogen III(8-) <-> hydroxymethylbilane  (intracellular)
   Genes: MetaCyc_GHYZ_489_MONOMER

543. MNXR55353_i, EC 6.2.1.3
   diphosphate(3-) + (Z)-15-tetracosenoyl-CoA + AMP <-> CoA + ATP + nervonate  (intracellular)
   Genes: MetaCyc_GHYZ_1625_MONOMER

544. RXN66-484
   pristanate + CoA + ATP <-> pristanoyl-CoA + diphosphate(3-) + AMP  (intracellular)
   Genes: MetaCyc_GHYZ_1625_MONOMER

545. RXN66-480
   phytenate: C20H37O2 + ATP + CoA <-> phytenoyl-CoA: C41H68N7O17P3S + AMP + diphosphate(3-)  (intracellular)
   Genes: MetaCyc_GHYZ_1625_MONOMER

546. MNXR1994_i, EC 6.2.1.3
   caprate + CoA + ATP <-> diphosphate(3-) + AMP + decanoyl-CoA  (intracellular)
   Genes: MetaCyc_GHYZ_1625_MONOMER

547. MNXR1984_i, EC 3.1.2.2, 3.1.2.20
   H2O + decanoyl-CoA <-> H(+) + caprate + CoA  (intracellular)

548. MNXR2010_i, EC 6.2.1.3
   diphosphate(3-) + AMP + oleoyl-CoA(4-) <-> CoA + ATP + oleate  (intracellular)
   Genes: MetaCyc_GHYZ_1625_MONOMER

549. MNXR22237_i, EC 3.1.1.1
   H2O + an all-trans-retinyl ester <-> oleate + all-trans-retinol  (intracellular)
   Genes: MetaCyc_GHYZ_259_MONOMER or MetaCyc_GHYZ_2300_MONOMER or MetaCyc_GHYZ_3348_MONOMER

550. MNXR62726_i, EC 6.2.1.3
   diphosphate(3-) + AMP + eicosapentaenoyl-CoA <-> CoA + all-cis-5,8,11,14,17-icosapentaenoate + ATP  (intracellular)
   Genes: MetaCyc_GHYZ_1625_MONOMER

551. MNXR62670_i, EC 6.2.1.3
   2 H(+) + 3-oxocholest-4-en-26-oate + CoA + ATP <-> diphosphate(3-) + AMP + 3-oxocholest-4-en-26-oyl-CoA  (intracellular)
   Genes: MetaCyc_GHYZ_1625_MONOMER

552. MNXR36856_i, EC 3.1.21.3
   ATP + DNA <-> ADP + a double stranded DNA with 5'-terminal phosphate + phosphate  (intracellular)
   Genes: MetaCyc_GHYZ_3448_MONOMER

553. MNXR36914_i, EC 3.2.2.23
   DNA + 2,6-diamino-5-formamido-4-hydroxypyrimidine <-> a DNA containing ring-opened 7-methylguanine + H2O  (intracellular)
   Genes: MetaCyc_GHYZ_3811_MONOMER

554. MNXR24306_i, EC 3.1.26.12
   a polycistronic tRNA precursor <-> a polycistronic tRNA precursor + a tRNA precursor with a 5' extension and a long 3' trailer  (intracellular)
   Genes: MetaCyc_GHYZ_1916_MONOMER or MetaCyc_GHYZ_2563_MONOMER or MetaCyc_GHYZ_2783_MONOMER

555. MNXR62049_i, EC 1.9.6.1
   nitrite + ferricytochrome <-> nitrate + ferrocytochrome  (intracellular)
   Genes: MetaCyc_GHYZ_3142_MONOMER or MetaCyc_GHYZ_3145_MONOMER

556. Octane,reduced-rubredoxin:oxygen 1-oxidoreductase, EC 1.14.15.3
   H2O + octan-1-ol + an oxidized rubredoxin <-> dioxygen + octane + a reduced rubredoxin  (intracellular)
   Genes: MetaCyc_GHYZ_442_MONOMER or MetaCyc_GHYZ_613_MONOMER or MetaCyc_GHYZ_2902_MONOMER

557. R09996
   dioxygen + dinitrogen <-> 2 nitric oxide  (intracellular)

558. L-phenylalanine,tetrahydrobiopterin:oxygen oxidoreductase(4-hydroxylating), EC 1.14.16.1
   5,6,7,8-tetrahydrobiopterin + dioxygen + L-phenylalanine <-> 4a-hydroxytetrahydrobiopterin + L-tyrosine zwitterion  (intracellular)

559. R07465
   2-iminoacetate + C15815 + L-tyrosine zwitterion <-> 4-methyl-5-(2-phosphonatooxyethyl)thiazole(2-)  (intracellular)
   Genes: Maqu_3503

560. R07464
   4-methyl-5-(2-phosphonatooxyethyl)thiazole(2-) <-> C15815 + 1-deoxy-D-xylulose 5-phosphate(2-) + L-tyrosine zwitterion  (intracellular)
   Genes: Maqu_3503

561. MNXR57227_i, EC 1.13.11.53
   H(+) + 3-(methylthio)propionate + formate + carbon monoxide <-> dioxygen + 1,2-dihydroxy-3-keto-5-methylthiopentene  (intracellular)
   Genes: MetaCyc_GHYZ_927_MONOMER

562. MNXR62024_i, EC 1.3.8.-
   H(+) + isobutyryl-CoA + FAD <-> H(+) + FADH2 + methylacrylyl-CoA  (intracellular)
   Genes: MetaCyc_GHYZ_2180_MONOMER

563. MNXR62029_i, EC 4.2.1.17
   H2O + methylacrylyl-CoA <-> 3-hydroxy-2-methylpropanoyl-CoA(4-)  (intracellular)
   Genes: MetaCyc_GHYZ_1485_MONOMER or MetaCyc_GHYZ_2172_MONOMER or MetaCyc_GHYZ_2178_MONOMER or MetaCyc_GHYZ_2216_MONOMER or MetaCyc_GHYZ_2865_MONOMER or MetaCyc_GHYZ_3714_MONOMER or MetaCyc_GHYZ_3905_MONOMER or MetaCyc_GHYZ_2179_MONOMER or MetaCyc_GHYZ_2903_MONOMER or MetaCyc_GHYZ_2971_MONOMER

564. 3-Hydroxy-2-methylpropanoyl-CoA hydrolase, EC 3.1.2.4
   H(+) + CoA + 3-hydroxy-2-isobutyrate <-> 3-hydroxy-2-methylpropanoyl-CoA(4-) + H2O  (intracellular)
   Genes: MetaCyc_GHYZ_2178_MONOMER

565. MNXR63113_i, EC 2.3.1.16
   CoA + 3-oxodecanoyl-CoA <-> acetyl-CoA(4-) + octanoyl-CoA(4-)  (intracellular)

566. MNXR21332_i, EC 2.3.1.16
   CoA + 4-hydroxybenzoyl-acetyl-CoA <-> acetyl-CoA(4-) + 4-hydroxybenzoyl-CoA(4-)  (intracellular)
   Genes: MetaCyc_GHYZ_1172_MONOMER

567. MNXR20687_i
   acetoacetate + L-3-aminobutanoyl-CoA(3-) <-> acetyl-CoA(4-) + (5S)-5-amino-3-oxohexanoic acid zwitterion  (intracellular)

568. MNXR62625_i, EC 2.3.1.9
   CoA + β-ketovaleryl-CoA <-> acetyl-CoA(4-) + propanoyl-CoA  (intracellular)
   Genes: MetaCyc_GHYZ_2059_MONOMER or MetaCyc_GHYZ_2165_MONOMER or MetaCyc_GHYZ_2546_MONOMER or MetaCyc_GHYZ_2755_MONOMER or MetaCyc_GHYZ_3221_MONOMER

569. MNXR61478_i, EC 2.3.3.5
   H2O + oxaloacetate + propanoyl-CoA <-> H(+) + CoA + (2S,3S)-2-methylcitrate(3-)  (intracellular)
   Genes: MetaCyc_GHYZ_1698_MONOMER

570. MNXR33677_i, EC 4.2.1.79
   (Z)-but-2-ene-1,2,3-tricarboxylate + H2O <-> (2S,3S)-2-methylcitrate(3-)  (intracellular)
   Genes: MetaCyc_GHYZ_1695_MONOMER

571. MNXR62028_i, EC 2.3.1.9
   CoA + 2-methylacetoacetyl-CoA(4-) <-> acetyl-CoA(4-) + propanoyl-CoA  (intracellular)
   Genes: MetaCyc_GHYZ_2059_MONOMER or MetaCyc_GHYZ_2165_MONOMER or MetaCyc_GHYZ_2546_MONOMER or MetaCyc_GHYZ_2755_MONOMER or MetaCyc_GHYZ_3221_MONOMER

572. MNXR61851_i, EC 2.3.1.9
   CoA + acetoacetyl-CoA <-> 2 acetyl-CoA(4-)  (intracellular)
   Genes: MetaCyc_GHYZ_2059_MONOMER or MetaCyc_GHYZ_2165_MONOMER or MetaCyc_GHYZ_2546_MONOMER or MetaCyc_GHYZ_2755_MONOMER or MetaCyc_GHYZ_3221_MONOMER

573. MNXR61623_i, EC 2.8.3.9
   acetoacetate + butanoyl-CoA <-> butyrate + acetoacetyl-CoA  (intracellular)

574. MNXR3074_i, EC 4.1.3.1
   D-threo-isocitrate(3-) <-> succinate(2-) + glyoxylate  (intracellular)
   Genes: MetaCyc_GHYZ_3527_MONOMER

575. MNXR64188_i, EC 6.2.1.4
   H(+) + CoA + succinate(2-) + GTP <-> GDP(2-) + phosphate + succinyl-CoA  (intracellular)
   Genes: MetaCyc_GHYZ_1185_MONOMER

576. MNXR61980_i, EC 2.3.1.46
   CoA + O-succinyl-L-homoserinate(1-) <-> L-homoserine zwitterion + succinyl-CoA  (intracellular)

577. MNXR61879_i, EC 2.3.1.109
   H(+) + CoA + N(2)-(3-carboxylatopropionyl)-L-arginine(1-) <-> L-argininium(1+) + succinyl-CoA  (intracellular)
   Genes: MetaCyc_GHYZ_2949_MONOMER or MetaCyc_GHYZ_3377_MONOMER or MetaCyc_GHYZ_3378_MONOMER

578. MNXR63343_i, EC 2.3.1.109
   H(+) + N(2)-succinyl-L-ornithinate(1-) + CoA <-> L-ornithinium(1+) + succinyl-CoA  (intracellular)
   Genes: MetaCyc_GHYZ_2949_MONOMER or MetaCyc_GHYZ_3377_MONOMER or MetaCyc_GHYZ_3378_MONOMER

579. MNXR64196_i, EC 2.3.1.117
   H2O + (S)-2,3,4,5-tetrahydrodipicolinate(2-) + succinyl-CoA <-> CoA + L-2-succinylamino-6-oxoheptanedioate(3-)  (intracellular)
   Genes: MetaCyc_GHYZ_2612_MONOMER

580. MNXR55552_i, EC 2.7.6.5
   H(+) + guanosine 3',5'-bis(diphosphate) + AMP <-> ATP + GDP(2-)  (intracellular)
   Genes: MetaCyc_GHYZ_639_MONOMER or MetaCyc_GHYZ_2286_MONOMER

581. MNXR63988_i, EC 1.17.4.-
   H2O + dGDP + an oxidized NrdH glutaredoxin-like protein <-> GDP(2-) + a reduced NrdH glutaredoxin-like protein  (intracellular)

582. MNXR62119_i, EC 1.17.4.-
   CDP + an oxidized NrdH glutaredoxin-like protein <-> H2O + dCDP + a reduced NrdH glutaredoxin-like protein  (intracellular)

583. MNXR63986_i, EC 1.17.4.-
   UDP + a reduced NrdH glutaredoxin-like protein <-> H2O + dUDP + an oxidized NrdH glutaredoxin-like protein  (intracellular)

584. MNXR63987_i, EC 1.17.4.-
   H2O + dADP + an oxidized NrdH glutaredoxin-like protein <-> ADP + a reduced NrdH glutaredoxin-like protein  (intracellular)

585. Itaconate:CoA ligase (GDP-forming), EC 6.2.1.4
   H(+) + CoA + itaconate(2-) + GTP <-> itaconyl-CoA(5-) + GDP(2-) + phosphate  (intracellular)
   Genes: MetaCyc_GHYZ_1185_MONOMER

586. MNXR444_i, EC 4.2.1.3
   H2O + cis-aconitate(3-) <-> D-threo-isocitrate(3-)  (intracellular)
   Genes: MetaCyc_GHYZ_1697_MONOMER or MetaCyc_GHYZ_1899_MONOMER

587. RXN-14047
   citrate <-> D-threo-isocitrate(3-)  (intracellular)
   Genes: MetaCyc_GHYZ_3736_MONOMER or MetaCyc_GHYZ_1697_MONOMER or MetaCyc_GHYZ_1899_MONOMER

588. phosphate-monoester phosphohydrolase, EC 3.1.3.1, 3.1.3.2
   a primary alcohol + phosphate <-> phosphate monoester (0) + H2O  (intracellular)
   Genes: MetaCyc_GHYZ_1677_MONOMER or MetaCyc_GHYZ_945_MONOMER

589. RXN-13805
   hexadecanedioyl-CoA: C37H60N7O19P3S + sn-glycerol 3-phosphate(2-) <-> CoA + 1-C16:0-DCA-2-LPA: C19H35O9P  (intracellular)
   Genes: MetaCyc_GHYZ_2276_MONOMER

590. MNXR55516_i, EC 1.1.5.3, 1.1.99.5
   Ubiquinone-8 + sn-glycerol 3-phosphate(2-) <-> ubiquinol-8 + glycerone phosphate  (intracellular)
   Genes: MetaCyc_GHYZ_1863_MONOMER

591. MNXR49865_i, EC 1.1.5.3
   glycerone phosphate + an electron-transfer-related quinol <-> an electron-transfer-related quinone + sn-glycerol 3-phosphate(2-)  (intracellular)
   Genes: MetaCyc_GHYZ_1863_MONOMER

592. MNXR49244_i, EC 1.1.5.-
   pyruvate + an electron-transfer-related quinol <-> an electron-transfer-related quinone + (R)-lactate  (intracellular)

593. MNXR63856_i
   sn-glycerol 1-phosphate(2-) + a diacylglycerol prolipoprotein <-> a prolipoprotein + sn-glycerol 3-phosphate(2-)  (intracellular)
   Genes: MetaCyc_GHYZ_1445_MONOMER or MetaCyc_GHYZ_2484_MONOMER

594. MNXR61799_i, EC 3.4.23.36
   a prolipoprotein + H2O <-> a cleaved lipoprotein signal peptide + lipoprotein  (intracellular)
   Genes: MetaCyc_GHYZ_877_MONOMER or MetaCyc_GHYZ_908_MONOMER or MetaCyc_GHYZ_1434_MONOMER or MetaCyc_GHYZ_1439_MONOMER or MetaCyc_GHYZ_3334_MONOMER

595. MNXR22144_i, EC 3.1.1.32
   H2O + 1-palmitoyl-2-linoleoyl-phosphatidylcholine <-> H(+) + palmitate + 2-18:2(9Z,12Z)-lysophosphatidylcholine  (intracellular)

596. MNXR61613_i, EC 2.7.3.9
   pyruvate + 3'-phospho-L-histidine <-> a [protein]-L-histidine + phosphoenolpyruvate  (intracellular)
   Genes: MetaCyc_GHYZ_829_MONOMER

597. MNXR19579_i, EC 2.7.13.3
   H(+) + a protein N-phospho-L-histidine + ADP <-> ATP + a [protein]-L-histidine  (intracellular)
   Genes: MetaCyc_GHYZ_915_MONOMER

598. MNXR22505_i, EC 4.3.2.1
   L-canavanine + fumarate(2-) <-> canavaninosuccinate  (intracellular)
   Genes: MetaCyc_GHYZ_493_MONOMER

599. MNXR22557_i
   pyruvate + hydroxylamine <-> H2O + pyruvate oxime  (intracellular)

600. MNXR22154_i, EC 1.11.1.11
   H(+) + 2 ascorbate + hydrogen peroxide <-> ascorbate + 2 H2O + L-dehydroascorbate  (intracellular)

601. MNXR22392_i
   H(+) + H2O + L-dehydroascorbate <-> dehydroascorbate (bicyclic form)  (intracellular)

602. MNXR22391_i
   H(+) + 2,3-diketogulonate <-> dehydroascorbate (bicyclic form)  (intracellular)

603. MNXR22393_i
   3 H(+) + L-threonate + oxalate(2-) <-> hydrogen peroxide + dehydroascorbate (bicyclic form)  (intracellular)

604. MNXR22397_i
   3 H(+) + cyclic-2,3-O-oxalyl-L-threonate <-> dehydroascorbate (bicyclic form)  (intracellular)

605. MNXR21031_i
   (5-hydroxyindol-3-yl)acetaldehyde + L-cysteine zwitterion <-> 5-hydroxyindole thiazolidine carboxylate + H2O  (intracellular)

606. MNXR24752_i, EC 3.1.1.1
   H(+) + methanol + salicylate <-> methyl salicylate + H2O  (intracellular)
   Genes: MetaCyc_GHYZ_259_MONOMER or MetaCyc_GHYZ_2300_MONOMER or MetaCyc_GHYZ_3348_MONOMER

607. MNXR62209_i, EC 3.1.1.1
   H2O + methyl (-)-jasmonate <-> H(+) + methanol + jasmonate  (intracellular)
   Genes: MetaCyc_GHYZ_259_MONOMER or MetaCyc_GHYZ_2300_MONOMER or MetaCyc_GHYZ_3348_MONOMER

608. MNXR21002_i, EC 3.1.1.1
   H(+) + methanol + indole-3-acetate <-> methyl indole-3-acetate + H2O  (intracellular)
   Genes: MetaCyc_GHYZ_259_MONOMER or MetaCyc_GHYZ_2300_MONOMER or MetaCyc_GHYZ_3348_MONOMER

609. citrate hydroxymutase, EC 4.2.1.3
   isocitrate(3-) <-> citrate  (intracellular)
   Genes: Maqu_1664 or Maqu_1859 or Maqu_3674

610. 3-isopropylmalate dehydratase, EC 4.2.1.33
   (2S)-2-isopropylmalate(2-) <-> (2R,3S)-3-isopropylmalate(2-)  (intracellular)
   Genes: Maqu_1565 or Maqu_1564 or MetaCyc_GHYZ_1596_MONOMER or MetaCyc_GHYZ_1597_MONOMER

611. MNXR61929_i, EC 4.1.99.3
   cyclobutadipyrimidine <-> DNA-Adjacent-Pyrimidines  (intracellular)
   Genes: MetaCyc_GHYZ_322_MONOMER or MetaCyc_GHYZ_2405_MONOMER or MetaCyc_GHYZ_3164_MONOMER

612. MNXR1985_i, EC 2.3.1.16, 3.1.2.2, 3.1.2.20
   H2O + lauroyl-CoA(4-) <-> H(+) + CoA + laurate  (intracellular)

613. RXN-14006
   S-methyl-5-thio-D-ribulose 1-phosphate(2-) <-> 1-methylthio-xylulose 5-phosphate: C6H11O7PS  (intracellular)

614. MNXR24206_i, EC 2.7.7.-
   an insertion sequence element IS30 <-> an insertion sequence IS30 with integrated transposon  (intracellular)
   Genes: MetaCyc_GHYZ_410_MONOMER or MetaCyc_GHYZ_445_MONOMER or MetaCyc_GHYZ_605_MONOMER or MetaCyc_GHYZ_612_MONOMER or MetaCyc_GHYZ_1001_MONOMER or MetaCyc_GHYZ_2733_MONOMER or MetaCyc_GHYZ_3243_MONOMER or MetaCyc_GHYZ_3380_MONOMER

615. MNXR11325_i, EC 2.7.8.26
   H(+) + GMP(3-) + adenosylcobalamin 5'-phosphate <-> adenosylcobinamide-GDP + alpha-ribazole 5'-phosphate(2-)  (intracellular)
   Genes: MetaCyc_GHYZ_283_MONOMER

616. RXN-14026
   CMP + H2O <-> cytidine + phosphate  (intracellular)
   Genes: MetaCyc_GHYZ_1337_MONOMER

617. MNXR62102_i, EC 2.5.1.17
   ATP + cob(I)yrinate a,c-diamide <-> adenosylcob(III)yrinate a,c-diamide + triphosphate(4-)  (intracellular)
   Genes: MetaCyc_GHYZ_976_MONOMER or MetaCyc_GHYZ_280_MONOMER

618. MNXR62348_i, EC 3.4.16.4
   a peptidoglycan dimer (meso-diaminopimelate containing) + 2 H2O <-> a peptidoglycan with D,D cross-links (meso-diaminopimelate containing) + 2 D-alanine zwitterion + Undecaprenyl diphosphate  (intracellular)
   Genes: MetaCyc_GHYZ_2244_MONOMER or MetaCyc_GHYZ_2461_MONOMER

619. MNXR62278_i, EC 3.4.16.4
   H(+) + a peptidoglycan with D,D cross-link (S. aureus) + 4 D-alanine zwitterion + Undecaprenyl diphosphate <-> 2 a peptidoglycan dimer (S. aureus) + 3 H2O  (intracellular)
   Genes: MetaCyc_GHYZ_2244_MONOMER or MetaCyc_GHYZ_2461_MONOMER

620. MNXR62347_i, EC 2.4.1.129
   H(+) + a peptidoglycan dimer (S. aureus) + Undecaprenyl diphosphate <-> 2 undecaprenyldiphospho-N-acetyl-(N-acetylglucosaminyl)muramoyl-L-alanyl-D-isoglutaminyl-(glycyl)5-L-lysyl-D-alanyl-D-alanine  (intracellular)
   Genes: MetaCyc_GHYZ_683_MONOMER or MetaCyc_GHYZ_839_MONOMER or MetaCyc_GHYZ_2464_MONOMER or MetaCyc_GHYZ_2509_MONOMER

621. MNXR19851_i, EC 3.4.16.4
   D-alanine zwitterion + a N-acetylglucosamine--N-acetylmuramyl-(tetrapeptide) pyrophosphoryl-undecaprenol <-> a lipid II + H2O  (intracellular)
   Genes: MetaCyc_GHYZ_2244_MONOMER or MetaCyc_GHYZ_2461_MONOMER

622. MNXR62358_i, EC 3.4.16.4
   H(+) + a peptidoglycan with D,D cross-link (E. faecium) + 4 D-alanine zwitterion + Undecaprenyl diphosphate <-> 2 a peptidoglycan dimer (E. faeciums) + 3 H2O  (intracellular)
   Genes: MetaCyc_GHYZ_2244_MONOMER or MetaCyc_GHYZ_2461_MONOMER

623. MNXR62357_i, EC 2.4.1.129
   H(+) + a peptidoglycan dimer (E. faeciums) + Undecaprenyl diphosphate <-> 2 N-acetylmuramoyl-L-alanyl-D-isoglutaminyl-N-(β-D-asparaginyl)-L-lysyl-D-alanyl-D-alanine-diphosphoundecaprenyl-N-acetylglucosamine  (intracellular)
   Genes: MetaCyc_GHYZ_683_MONOMER or MetaCyc_GHYZ_839_MONOMER or MetaCyc_GHYZ_2464_MONOMER or MetaCyc_GHYZ_2509_MONOMER

624. MNXR21182_i
   4 H2O + 2 a peptidoglycan dimer (mycobacteria) <-> H(+) + a peptidoglycan with D,D cross-links (mycobacteria) + 4 D-alanine zwitterion + ω, mono-trans,octa-cis-decaprenyl diphosphate  (intracellular)
   Genes: MetaCyc_GHYZ_683_MONOMER

625. MNXR21372_i, EC 2.4.1.-
   H(+) + ω, mono-trans,octa-cis-decaprenyl diphosphate + a peptidoglycan dimer (mycobacteria) <-> 2 N-acetylglucosamine--N-acetylmuramyl-(pentapeptide) pyrophosphoryl-decaprenol  (intracellular)
   Genes: MetaCyc_GHYZ_683_MONOMER

626. MNXR62270_i, EC 2.4.1.227
   H(+) + N-acetylglucosamine--N-acetylmuramyl-(pentapeptide) pyrophosphoryl-decaprenol + UDP <-> N-acetylmuramoyl-pentapeptide-diphospho-decaprenol + UDP-N-acetyl-alpha-D-glucosamine(2-)  (intracellular)
   Genes: MetaCyc_GHYZ_2503_MONOMER

627. MNXR62269_i, EC 2.7.8.-
   UDP-N-acetylmuramoyl-L-alanyl-D-glutamyl-6-carboxy-L-lysyl-D-alanyl-D-alanine + trans,octacis-decaprenyl phosphate <-> N-acetylmuramoyl-pentapeptide-diphospho-decaprenol + UMP(2-)  (intracellular)
   Genes: MetaCyc_GHYZ_2506_MONOMER